2'-deoxy-alpha-D-ribose 1-phosphate degradation in an organism or community that the file does not name
Subsystem of Andres (Talon-Jost/SynCom), a genome-scale metabolic model of an organism or community that the file does not name. It holds 5 reactions and 3 genes.

reaction | equation | compartment | EC | gene rule | PMID
rxn00171_c0: acetaldehyde:NAD+ oxidoreductase (CoA-acetylating) | NAD + CoA + Acetaldehyde ⇌ H+ + NADH + Acetyl-CoA | cytosol | 1.2.1.10 | gnl_DSMZ_unitig_0_quiver_consensus_4027484_4028419 or gnl_DSMZ_unitig_0_quiver_consensus_4341386_4342318 | -
rxn00778_c0: D-Ribose 1,5-phosphomutase | Ribose 1-phosphate ⇌ ribose-5-phosphate | cytosol | 5.4.2.2, 2.7.5.1 | gnl_DSMZ_unitig_0_quiver_consensus_6865532_6866815 | -
rxn00869_c0: butanal:NAD+ oxidoreductase (CoA-acylating) | NAD + CoA + Butanal ⇌ H+ + NADH + Butyryl-CoA | cytosol | 1.2.1.10 | gnl_DSMZ_unitig_0_quiver_consensus_4027484_4028419 or gnl_DSMZ_unitig_0_quiver_consensus_4341386_4342318 | -
rxn01986_c0: 2-Deoxy-D-ribose 1-phosphate 1,5-phosphomutase | deoxyribose-1-phosphate ⇌ deoxyribose-5-phosphate | cytosol | 5.4.2.7, 2.7.5.6 | - | -
rxn15115_c0: D-Ribose 1,5-phosphomutase | Ribose 1-phosphate ⇌ alpha-D-Ribose 5-phosphate | cytosol | 5.4.2.2, 2.7.5.1 | gnl_DSMZ_unitig_0_quiver_consensus_6865532_6866815 | -